One subsystem of P1_B3 (Mvgnu/glyclact), a genome-scale metabolic model of an organism or community that the file does not name: 98 reactions and 84 genes.
The model file names no subsystems; reactions are grouped by the subsystem or pathway that their identifiers have in BiGG, VMH, KEGG or MetaCyc, so a group may be only a fragment of its pathway.

reaction | equation | compartment | EC | gene rule | PMID
Adenylate kinase | AMP + ATP <=> 2 ADP | cytosol | 2.7.4.3 | BBFJKGGH_04982 | -
Adenylate cyclase | ATP => CAMP + Diphosphate | cytosol | 4.6.1.1 | BBFJKGGH_00101 or BBFJKGGH_01252 or BBFJKGGH_02632 or BBFJKGGH_04872 | -
3',5'-cyclic-nucleotide phosphodiesterase | CAMP + H2O => AMP + H+ | cytosol | 3.1.4.17, 3.1.4.53 | BBFJKGGH_00417 or BBFJKGGH_04360 | -
ADPribose diphosphatase | ADPribose + H2O => AMP + 2 H+ + Alpha-D-Ribose 5-phosphate | cytosol | 3.6.1.13 | BBFJKGGH_00380 or BBFJKGGH_01529 or BBFJKGGH_03753 or BBFJKGGH_04232 or BBFJKGGH_04308 | -
ATP amine hydrolysis (spontaneous) | ATP + H2O + H+ => ITP + Ammonium | cytosol | 3.5.4.17, 3.5.4.18 | none (spontaneous) | -
Adentylate kinase (ITP) | AMP + ITP <=> ADP + IDP | cytosol | - | - | -
Nucleoside-triphosphatase (ITP) | H2O + ITP => H+ + IDP + Phosphate | cytosol | 3.6.1.5 | BBFJKGGH_04192 | -
Nucleoside triphosphate pyrophosphorylase (itp) | H2O + ITP => H+ + IMP + Diphosphate | cytosol | 3.6.1.-, 3.6.1.8, 3.6.1.9 | BBFJKGGH_05239 | -
Cytosine deaminase | Cytosine + H2O + H+ => Ammonium + Uracil | cytosol | 3.5.4.1 | BBFJKGGH_00352 | -
Deoxyuridine phosphorylase | Deoxyuridine + Phosphate <=> 2-Deoxy-D-ribose 1-phosphate + Uracil | cytosol | 2.4.2.1, 2.4.2.2, 2.4.2.3, 2.4.2.4 | BBFJKGGH_00971 or BBFJKGGH_02170 | -
Purine-nucleoside phosphorylase (Deoxyadenosine) | Deoxyadenosine + Phosphate <=> 2-Deoxy-D-ribose 1-phosphate + Adenine | cytosol | 2.4.2.1 | BBFJKGGH_03367 or BBFJKGGH_03747 | -
Purine-nucleoside phosphorylase (Deoxyguanosine) | Deoxyguanosine + Phosphate <=> 2-Deoxy-D-ribose 1-phosphate + Guanine | cytosol | 2.4.2.1, 2.4.2.4 | BBFJKGGH_03367 or BBFJKGGH_03747 | -
Purine-nucleoside phosphorylase (Deoxyinosine) | Deoxyinosine + Phosphate <=> 2-Deoxy-D-ribose 1-phosphate + Hypoxanthine | cytosol | 2.4.2.1, 2.4.2.4 | BBFJKGGH_03367 or BBFJKGGH_03747 | -
Thymidine phosphorylase | Phosphate + Thymidine <=> 2-Deoxy-D-ribose 1-phosphate + Thymine | cytosol | 2.4.2.2, 2.4.2.4 | BBFJKGGH_02170 | -
Hypoxanthine dehydrogenase | H2O + Hypoxanthine + NAD+ => H+ + NADH + Xanthine | cytosol | 1.17.1.4 | BBFJKGGH_01930 or BBFJKGGH_01931 or BBFJKGGH_01933 or BBFJKGGH_01934 or (BBFJKGGH_01930 and BBFJKGGH_01932) | -
Purine-nucleoside phosphorylase (Xanthosine) | Phosphate + Xanthosine <=> Alpha-D-Ribose 1-phosphate + Xanthine | cytosol | 2.4.2.-, 2.4.2.1 | BBFJKGGH_03367 or BBFJKGGH_03747 | -
Purine-nucleoside phosphorylase (Adenosine) | Adenosine + Phosphate <=> Adenine + Alpha-D-Ribose 1-phosphate | cytosol | 2.4.2.1 | BBFJKGGH_01950 or BBFJKGGH_03367 or BBFJKGGH_03747 | -
Adenine deaminase | Adenine + H2O + H+ => Hypoxanthine + Ammonium | cytosol | 3.5.4.2 | BBFJKGGH_04660 or BBFJKGGH_04747 or BBFJKGGH_04795 | -
Hypoxanthine phosphoribosyltransferase (Hypoxanthine) | Hypoxanthine + 5-Phospho-alpha-D-ribose 1-diphosphate => IMP + Diphosphate | cytosol | 2.4.2.8 | BBFJKGGH_05251 | -
Purine-nucleoside phosphorylase (Inosine) | Inosine + Phosphate <=> Hypoxanthine + Alpha-D-Ribose 1-phosphate | cytosol | 2.4.2.1, 2.4.2.15 | BBFJKGGH_03367 or BBFJKGGH_03747 | -
Purine-nucleoside phosphorylase (Guanosine) | Guanosine + Phosphate <=> Guanine + Alpha-D-Ribose 1-phosphate | cytosol | 2.4.2.1, 2.4.2.15 | BBFJKGGH_03367 or BBFJKGGH_03747 | -
Guanine phosphoribosyltransferase | Guanine + 5-Phospho-alpha-D-ribose 1-diphosphate => GMP + Diphosphate | cytosol | 2.4.2.22, 2.4.2.7, 2.4.2.8 | BBFJKGGH_05251 | -
Guanylate kinase (GMP:ATP) | ATP + GMP <=> ADP + GDP | cytosol | 2.7.4.8 | BBFJKGGH_03592 | -
5'-nucleotidase (GMP) | GMP + H2O => Guanosine + Phosphate | cytosol | 3.1.3.5 | BBFJKGGH_02063 or BBFJKGGH_03939 | -
Guanosine kinase | ATP + Guanosine => ADP + GMP + H+ | cytosol | 2.7.1.73 | - | -
Pyrimidine-nucleoside phosphorylase (uracil) | Phosphate + Uridine <=> Alpha-D-Ribose 1-phosphate + Uracil | cytosol | 2.4.2.2, 2.4.2.3 | BBFJKGGH_00971 or BBFJKGGH_02170 | -
Uracil phosphoribosyltransferase | 5-Phospho-alpha-D-ribose 1-diphosphate + Uracil => Diphosphate + UMP | cytosol | 2.4.2.9 | BBFJKGGH_03608 or BBFJKGGH_04399 | -
5'-nucleotidase (UMP) | H2O + UMP => Phosphate + Uridine | cytosol | 3.1.3.5 | BBFJKGGH_00915 or BBFJKGGH_01888 or BBFJKGGH_02063 or BBFJKGGH_03939 | -
Uridine kinase  ATPUridine | ATP + Uridine => ADP + H+ + UMP | cytosol | 2.7.1.213, 2.7.1.48 | BBFJKGGH_03956 | -
UMP kinase | ATP + UMP <=> ADP + UDP | cytosol | 2.7.4.14, 2.7.4.22, 2.7.4.4 | BBFJKGGH_03510 or BBFJKGGH_03698 | -
Uridine kinase (GTP:Uridine) | GTP + Uridine => GDP + H+ + UMP | cytosol | 2.7.1.48 | BBFJKGGH_03956 | -
Adenine phosphoribosyltransferase | Adenine + 5-Phospho-alpha-D-ribose 1-diphosphate => AMP + Diphosphate | cytosol | 2.4.2.7, 2.4.2.8 | BBFJKGGH_03987 or BBFJKGGH_05228 | -
Xanthine dehydrogenase | H2O + NAD+ + Xanthine => H+ + NADH + Urate | cytosol | 1.17.1.4 | BBFJKGGH_01931 or BBFJKGGH_01933 or BBFJKGGH_01934 or (BBFJKGGH_01930 and BBFJKGGH_01932) | -
Xanthine phosphoribosyltransferase | 5-Phospho-alpha-D-ribose 1-diphosphate + Xanthine => Diphosphate + Xanthosine 5'-phosphate | cytosol | 2.4.2.22, 2.4.2.8 | BBFJKGGH_00818 | -
5'-nucleotidase (XMP) | H2O + Xanthosine 5'-phosphate => Phosphate + Xanthosine | cytosol | 3.1.3.5 | BBFJKGGH_02063 | -
Xanthosine hydrolase | H2O + Xanthosine => D-Ribose + Xanthine | cytosol | 3.2.2.1 | BBFJKGGH_00964 or BBFJKGGH_04890 | -
Cytidylate kinase (CMP) | ATP + CMP <=> ADP + CDP | cytosol | 2.7.4.14, 2.7.4.25 | BBFJKGGH_03698 | -
Nucleoside-diphosphate kinase (ATP:CDP) | ATP + CDP <=> ADP + CTP | cytosol | 2.7.4.6 | BBFJKGGH_03680 | -
Nucleoside-triphosphatase (CTP) | CTP + H2O => CDP + H+ + Phosphate | cytosol | 3.6.1.15, 3.6.1.5 | BBFJKGGH_04061 | -
Pyruvate kinase(4) | CDP + H+ + Phosphoenolpyruvate => CTP + Pyruvate | cytosol | 2.7.1.40 | BBFJKGGH_00908 | -
Nucleoside triphosphate pyrophosphorylase (ctp) | CTP + H2O => CMP + H+ + Diphosphate | cytosol | 3.6.1.65, 3.6.1.8, 3.6.1.9 | BBFJKGGH_04308 or BBFJKGGH_04497 or BBFJKGGH_05239 | -
Ribonucleoside triphosphate reductase  CTP | CTP + Reduced thioredoxin => DCTP + H2O + Oxidized thioredoxin | cytosol | 1.17.4.2 | BBFJKGGH_01307 | -
Nucleoside-diphosphate kinase (ATP:dCDP) | ATP + DCDP <=> ADP + DCTP | cytosol | 2.7.4.6 | BBFJKGGH_03680 | -
Nucleoside triphosphate pyrophosphorylase (dctp) | DCTP + H2O => DCMP + H+ + Diphosphate | cytosol | 3.6.1.12, 3.6.1.65, 3.6.1.9 | BBFJKGGH_04308 or BBFJKGGH_04497 or BBFJKGGH_05239 | -
Cytidylate kinase (dCMP) | ATP + DCMP <=> ADP + DCDP | cytosol | 2.7.4.13, 2.7.4.14, 2.7.4.25 | BBFJKGGH_03698 | -
5'-nucleotidase (dCMP) | DCMP + H2O => Deoxycytidine + Phosphate | cytosol | 3.1.3.5, 3.1.3.89 | BBFJKGGH_02063 | -
Deoxycytidine deaminase | Deoxycytidine + H2O + H+ => Deoxyuridine + Ammonium | cytosol | 3.5.4.5 | BBFJKGGH_02168 or BBFJKGGH_03902 | -
Deoxyuridine kinase (ATP:Deoxyuridine) | ATP + Deoxyuridine => ADP + DUMP + H+ | cytosol | 2.7.1.145, 2.7.1.21 | BBFJKGGH_04388 | -
5'-nucleotidase (dUMP) | DUMP + H2O => Deoxyuridine + Phosphate | cytosol | 3.1.3.5, 3.1.3.89 | BBFJKGGH_00915 or BBFJKGGH_01888 or BBFJKGGH_02063 or BBFJKGGH_03336 | -
Thymidylate synthase | DUMP + 5,10-Methylenetetrahydrofolate => 7,8-Dihydrofolate + DTMP | cytosol | 2.1.1.45 | BBFJKGGH_03404 | -
DTMP kinase | ATP + DTMP <=> ADP + DTDP | cytosol | 2.7.4.12, 2.7.4.13, 2.7.4.9 | BBFJKGGH_05211 | -
Nucleoside-diphosphate kinase (ATP:dTDP) | ATP + DTDP <=> ADP + DTTP | cytosol | 2.7.4.6 | BBFJKGGH_03680 | -
Nucleoside triphosphate pyrophosphorylase (dttp) | DTTP + H2O => DTMP + H+ + Diphosphate | cytosol | 3.6.1.19, 3.6.1.9 | BBFJKGGH_04027 or BBFJKGGH_05239 | -
5'-nucleotidase (dTMP) | DTMP + H2O => Phosphate + Thymidine | cytosol | 3.1.3.35, 3.1.3.5, 3.1.3.89 | BBFJKGGH_00915 or BBFJKGGH_01888 or BBFJKGGH_02063 or BBFJKGGH_03336 | -
Thymidine kinase (ATP:thymidine) | ATP + Thymidine => ADP + DTMP + H+ | cytosol | 2.7.1.145, 2.7.1.21 | BBFJKGGH_04388 | -
Uridylate kinase (dUMP) | ATP + DUMP <=> ADP + DUDP | cytosol | 2.7.4.13, 2.7.4.4, 2.7.4.9 | BBFJKGGH_03510 | -
Nucleoside-diphosphate kinase (ATP:dUDP) | ATP + DUDP <=> ADP + DUTP | cytosol | 2.7.4.6 | BBFJKGGH_03680 | -
Ribonucleoside-diphosphate reductase (CDP) | CDP + Reduced thioredoxin => DCDP + H2O + Oxidized thioredoxin | cytosol | 1.17.4.1 | BBFJKGGH_01307 or BBFJKGGH_03724 or BBFJKGGH_03832 or BBFJKGGH_04247 or BBFJKGGH_05487 or (BBFJKGGH_04247 and BBFJKGGH_04248) | -
Diguanylate cyclase | 2 GTP => Cyclic diguanosine monophosphate + 2 Diphosphate | cytosol | - | BBFJKGGH_00311 or BBFJKGGH_00316 or BBFJKGGH_00851 or BBFJKGGH_02001 or BBFJKGGH_02658 or BBFJKGGH_02750 or BBFJKGGH_04127 or BBFJKGGH_05136 or BBFJKGGH_05181 | -
GTP amine hydrolysis (spontaneous) | GTP + H2O + H+ => Ammonium + XTP | cytosol | - | none (spontaneous) | -
Nucleoside triphosphate pyrophosphorylase (xtp) | H2O + XTP => H+ + Diphosphate + Xanthosine 5'-phosphate | cytosol | 3.6.1.-, 3.6.1.66 | BBFJKGGH_04060 | -
Guanylate cyclase | GTP => 3',5'-Cyclic GMP + Diphosphate | cytosol | 4.6.1.1, 4.6.1.2 | BBFJKGGH_00364 or BBFJKGGH_00851 or BBFJKGGH_01252 or BBFJKGGH_04872 | -
3',5'-cyclic-nucleotide phosphodiesterase | 3',5'-Cyclic GMP + H2O => GMP + H+ | cytosol | 3.1.4.17, 3.1.4.35 | BBFJKGGH_00457 or BBFJKGGH_02750 or BBFJKGGH_04360 | -
Inosine hydrolase | H2O + Inosine => Hypoxanthine + D-Ribose | cytosol | 3.2.2.1, 3.2.2.2, 3.2.2.8 | BBFJKGGH_00964 or BBFJKGGH_04890 | -
Linear diguanylate phosphodiesterase | 5-Phosphoguanylyl(3->5)guanosine + H2O => 2 GMP + H+ | cytosol | - | - | -
Nucleoside-diphosphate kinase (ATP:GDP) | ATP + GDP <=> ADP + GTP | cytosol | 2.7.4.6 | BBFJKGGH_03680 | -
Nucleoside-diphosphate kinase (ATP:UDP) | ATP + UDP <=> ADP + UTP | cytosol | 2.7.4.6 | BBFJKGGH_03680 | -
Nucleoside triphosphate pyrophosphorylase (utp) | H2O + UTP => H+ + Diphosphate + UMP | cytosol | 3.6.1.8, 3.6.1.9 | BBFJKGGH_04027 or BBFJKGGH_05239 | -
Ribonucleoside triphosphate reductase  UTP | Reduced thioredoxin + UTP => DUTP + H2O + Oxidized thioredoxin | cytosol | 1.17.4.2 | BBFJKGGH_01307 | -
Nicotinate-nucleotide adenylyltransferase | ATP + H+ + Nicotinate D-ribonucleotide <=> Deamino-NAD+ + Diphosphate | cytosol | 2.7.7.1, 2.7.7.18 | BBFJKGGH_01529 or BBFJKGGH_01532 or BBFJKGGH_03935 | -
5'-nucleotidase (CMP) | CMP + H2O => Cytidine + Phosphate | cytosol | 3.1.3.5, 3.1.3.91 | BBFJKGGH_02063 or BBFJKGGH_03939 | -
Cytidine deaminase | Cytidine + H2O + H+ => Ammonium + Uridine | cytosol | 3.5.4.5 | BBFJKGGH_02168 or BBFJKGGH_03902 | -
ATP:cytidine 5'-phosphotransferase | ATP + Cytidine => ADP + CMP + H+ | cytosol | 2.7.1.213, 2.7.1.48 | BBFJKGGH_03956 | -
Cytidine kinase (GTP) | Cytidine + GTP => CMP + GDP + H+ | cytosol | 2.7.1.213, 2.7.1.48 | BBFJKGGH_03956 | -
5'-nucleotidase (AMP) | AMP + H2O => Adenosine + Phosphate | cytosol | 3.1.3.5 | BBFJKGGH_02063 or BBFJKGGH_03939 | -
Adenosine kinase | Adenosine + ATP => ADP + AMP + H+ | cytosol | 2.7.1.20, 2.7.1.74 | BBFJKGGH_05537 | -
Nucleoside-triphosphatase (GTP) | GTP + H2O => GDP + H+ + Phosphate | cytosol | 3.6.1.15, 3.6.1.5, 3.6.5.1, 3.6.5.2, 3.6.5.3, 3.6.5.4, 3.6.5.5, 3.6.5.6 | BBFJKGGH_01321 or BBFJKGGH_03449 or BBFJKGGH_03498 or BBFJKGGH_03787 or BBFJKGGH_04238 or BBFJKGGH_05006 or (BBFJKGGH_01812 and BBFJKGGH_05005 and BBFJKGGH_05006) | -
Nucleoside triphosphate pyrophosphorylase (gtp) | GTP + H2O => GMP + H+ + Diphosphate | cytosol | 3.6.1.-, 3.6.1.8, 3.6.1.9 | BBFJKGGH_04232 or BBFJKGGH_04247 or BBFJKGGH_05239 | -
Nucleoside triphosphate pyrophosphorylase (atp) | ATP + H2O => AMP + H+ + Diphosphate | cytosol | 3.6.1.8, 3.6.1.9 | BBFJKGGH_05239 | -
Pyruvate kinase(2) | H+ + Phosphoenolpyruvate + UDP => Pyruvate + UTP | cytosol | 2.7.1.40 | BBFJKGGH_00908 | -
Pyruvate kinase(3) | GDP + H+ + Phosphoenolpyruvate => GTP + Pyruvate | cytosol | 2.7.1.40 | BBFJKGGH_00908 | -
Ribonucleoside-diphosphate reductase (ADP) | ADP + Reduced thioredoxin => DADP + H2O + Oxidized thioredoxin | cytosol | 1.17.4.1 | BBFJKGGH_01307 or BBFJKGGH_03724 or BBFJKGGH_03832 or BBFJKGGH_04247 or BBFJKGGH_05487 or (BBFJKGGH_04247 and BBFJKGGH_04248) | -
Deoxyadenylate kinase | ATP + DAMP <=> ADP + DADP | cytosol | 2.7.4.11, 2.7.4.13, 2.7.4.3 | BBFJKGGH_04982 | -
Nucleoside-diphosphate kinase (ATP:dADP) | ATP + DADP <=> ADP + DATP | cytosol | 2.7.4.6 | BBFJKGGH_03680 | -
DATP amine hydrolysis (spontaneous) | DATP + H2O + H+ => DITP(4-) + Ammonium | cytosol | - | none (spontaneous) | -
Nucleoside-triphosphatase (dITP) | DITP(4-) + H2O => DIDP; 2'-deoxyinosine-5'-diphosphate(3-) + H+ + Phosphate | cytosol | - | BBFJKGGH_04060 or BBFJKGGH_04192 | -
Nucleoside triphosphate pyrophosphorylase (ditp) | DITP(4-) + H2O => DIMP C10H12N4O7P + H+ + Diphosphate | cytosol | 3.6.1.-, 3.6.1.66 | BBFJKGGH_04060 or BBFJKGGH_05239 | -
5'-nucleotidase (dIMP) | DIMP C10H12N4O7P + H2O => Deoxyinosine + Phosphate | cytosol | - | BBFJKGGH_03336 | -
Nucleoside triphosphate pyrophosphorylase (datp) | DATP + H2O => DAMP + H+ + Diphosphate | cytosol | 3.6.1.19, 3.6.1.9 | BBFJKGGH_05239 | -
5'-nucleotidase (dAMP) | DAMP + H2O => Deoxyadenosine + Phosphate | cytosol | 3.1.3.5, 3.1.3.89 | BBFJKGGH_02063 | -
Ribonucleoside-diphosphate reductase (GDP) | GDP + Reduced thioredoxin => DGDP + H2O + Oxidized thioredoxin | cytosol | 1.17.4.1 | BBFJKGGH_01307 or BBFJKGGH_03724 or BBFJKGGH_03832 or BBFJKGGH_04247 or BBFJKGGH_05487 or (BBFJKGGH_04247 and BBFJKGGH_04248) | -
Deoxyguanylate kinase (dGMP:ATP) | ATP + DGMP <=> ADP + DGDP | cytosol | 2.7.4.12, 2.7.4.13, 2.7.4.8 | BBFJKGGH_03592 | -
Nucleoside-diphosphate kinase (ATP:dGDP) | ATP + DGDP <=> ADP + DGTP | cytosol | 2.7.4.6 | BBFJKGGH_03680 | -
Nucleoside triphosphate pyrophosphorylase (dgtp) | DGTP + H2O => DGMP + H+ + Diphosphate | cytosol | 3.6.1.-, 3.6.1.19, 3.6.1.9 | BBFJKGGH_04232 or BBFJKGGH_05239 | -
5'-nucleotidase (dGMP) | DGMP + H2O => Deoxyguanosine + Phosphate | cytosol | 3.1.3.5, 3.1.3.89 | BBFJKGGH_02063 or BBFJKGGH_03336 | -
Ribonucleoside-diphosphate reductase (UDP) | Reduced thioredoxin + UDP => DUDP + H2O + Oxidized thioredoxin | cytosol | 1.17.4.1 | BBFJKGGH_01307 or BBFJKGGH_03724 or BBFJKGGH_03832 or BBFJKGGH_05487 or (BBFJKGGH_04247 and BBFJKGGH_04248) | -
Ribonucleoside triphosphate reductase  ATP | ATP + Reduced thioredoxin => DATP + H2O + Oxidized thioredoxin | cytosol | 1.17.4.2 | BBFJKGGH_01307 | -
Ribonucleoside triphosphate reductase  GTP | GTP + Reduced thioredoxin => DGTP + H2O + Oxidized thioredoxin | cytosol | 1.17.4.2 | BBFJKGGH_01307 | -

Subsystem: Nucleotide Salvage Pathway